One subsystem of fwgem Ectocarpus sp6 SP, a genome-scale metabolic model of Ectocarpus: 3 reactions and 3 genes.

reaction | equation | compartment | EC | gene rule | PMID
RXN-20456 | NADPH + H2O → (R)-NADPHX | cytosol | - | - | -
(6R)-6beta-hydroxy-1,4,5,6-tetrahydronicotinamide-adenine-dinucleotide-phosphate 6-epimerase | (R)-NADPHX → (S)-NADPHX | cytosol | - | (Ecto_sp6_S_contig7_15995_1 and Ecto_sp6_S_contig7_15994_1) or (Ecto_sp6_S_contig97_18730_1) or (Ecto_sp6_S_contig7_15994_1) or (Ecto_sp6_S_contig7_15995_1) | -
RXN-20457 | NADPH + H2O → (S)-NADPHX | cytosol | - | - | -

Genes: Ecto_sp6_S_contig7_15995_1, Ecto_sp6_S_contig7_15994_1, Ecto_sp6_S_contig97_18730_1

Subsystem: NADPH repair (prokaryotes)